382_genome (pavan-kumar-s/community_modelling): L-phenylalanine degradation III
Organism: an organism or community that the file does not name
20 reactions and 10 genes.

reaction | equation | compartment | EC | gene rule | PMID
L-Tryptophan:2-oxoglutarate aminotransferase | 2-Oxoglutarate + L-Tryptophan ⇌ L-Glutamate + Indolepyruvate | cytosol | 2.6.1.27 | NODE_1_2855921_2857111 or NODE_2_78415_77228 | -
L-Phenylalanine:2-oxoglutarate aminotransferase | 2-Oxoglutarate + L-Phenylalanine ⇌ L-Glutamate + Phenylpyruvate | cytosol | 2.6.1.57 | NODE_1_2855921_2857111 or NODE_2_78415_77228 | -
5-Hydroxy-L-tryptophan:2-oxoglutarate aminotransferase | 2-Oxoglutarate + 5-Hydroxy-L-tryptophan ⇌ L-Glutamate + 5-Hydroxyindolepyruvate | cytosol | 2.6.1.27 | NODE_1_2855921_2857111 or NODE_2_78415_77228 | -
Ethanol:NAD+ oxidoreductase | NAD + Ethanol ⇌ H+ + NADH + Acetaldehyde | cytosol | 1.1.1.1 | NODE_1_81188_80187 | -
Glycerol:NAD+ oxidoreductase | NAD + Glycerol ⇌ H+ + NADH + D-Glyceraldehyde | cytosol | 1.1.1.1 | NODE_1_81188_80187 or NODE_1_350807_349956 or NODE_1_3610190_3609360 or NODE_1_1691403_1692242 | -
Retinol:NAD+ oxidoreductase | NAD + Retinol ⇌ H+ + NADH + Retinal | cytosol | 1.1.1.105 | NODE_1_3810557_3809751 or NODE_1_81188_80187 | -
Propane-1,3-diol:NAD+ 1-oxidoreductase | H+ + NADH + Propanal ⇌ NAD + Optal | cytosol | 1.1.1.1 | NODE_1_81188_80187 or NODE_1_2307290_2306157 or NODE_1_1412521_1411376 or NODE_1_1089688_1088564 | -
Phenylethylalcohol:NAD+ oxidoreductase | NAD + 2-phenylethanol ⇌ H+ + NADH + alpha-Tolualdehyde | cytosol | 1.1.1.1 | NODE_1_81188_80187 | -
4-Hydroxyphenylethanol:NAD+ oxidoreductase | NAD + Tyrosol ⇌ H+ + NADH + 4-Hydroxyphenylacetaldehyde | cytosol | 1.1.1.1 | NODE_1_81188_80187 | -
rxn03282 | NAD + 5beta-Cholestane-3alpha,7alpha,26-triol ⇌ H+ + NADH + 3alpha,7alpha-Dihydroxy-5beta-cholestan-26-al | cytosol | 1.1.1.1 | NODE_1_81188_80187 | -
3,4-Dihydroxyphenylethyleneglycol:NAD+ oxidoreductase | NAD + 3,4-Dihydroxyphenylethyleneglycol ⇌ H+ + NADH + 3,4-Dihydroxymandelaldehyde | cytosol | 1.1.1.1 | NODE_1_81188_80187 | -
3-Methylbutanol:NAD(P) oxidoreductase | NAD + Isoamyl alcohol ⇌ H+ + NADH + 3-Methylbutanal | cytosol | 1.1.1.1 | NODE_1_81188_80187 | -
1-hydroxymethylnaphthalene:NAD+ oxidoreductase | NAD + 1-Naphthalenemethanol ⇌ H+ + NADH + 1-Naphthaldehyde | cytosol | 1.1.1.1 | NODE_1_81188_80187 | -
(2-naphthyl)methanol:NAD+ oxidoreductase | NAD + (2-Naphthyl)methanol ⇌ H+ + NADH + 2-Naphthaldehyde | cytosol | 1.1.1.1 | NODE_1_81188_80187 | -
Trichloroethanol:NAD+ oxidoreductase | H+ + NADH + Chloral hydrate → H2O + NAD + Trichloroethanol | cytosol | 1.1.1.1 | NODE_1_81188_80187 | -
alcophosphamide:NAD+ oxidoreductase | H+ + NADH + Aldophosphamide ⇌ NAD + Alcophosphamide | cytosol | 1.1.1.1 | NODE_1_81188_80187 | -
2-phenyl-1,3-propanediol monocarbamate:NAD+ oxidoreductase | NAD + 2-Phenyl-1,3-propanediol monocarbamate ⇌ H+ + NADH + 3-Carbamoyl-2-phenylpropionaldehyde | cytosol | 1.1.1.1 | NODE_1_81188_80187 | -
4-hydroxy-5-phenyltetrahydro-1,3-oxazin-2-one:NAD+ oxidoreductase | NAD + 4-Hydroxy-5-phenyltetrahydro-1,3-oxazin-2-one ⇌ H+ + NADH + 5-Phenyl-1,3-oxazinane-2,4-dione | cytosol | 1.1.1.1 | NODE_1_81188_80187 | -
trans-3-Chloro-2-propene-1-ol:NAD+ oxidoreductase | NAD + trans-3-Chloro-2-propene-1-ol ⇌ H+ + NADH + 3-Chloroallyl aldehyde | cytosol | 1.1.1.1 | NODE_1_81188_80187 | -
cis-3-Chloro-2-propene-1-ol:NAD+ oxidoreductase | NAD + cis-3-Chloro-2-propene-1-ol ⇌ H+ + NADH + cis-3-Chloroallyl aldehyde | cytosol | 1.1.1.1 | NODE_1_81188_80187 | -